One subsystem of AGORA2 Escherichia coli KTE13, a genome-scale metabolic model of Escherichia coli KTE13, version 2.01: 3 reactions and 1 gene.

reaction | equation | compartment | EC | gene rule | PMID
3-fluorocyclohexadiene-cis,cis-1,2-diol-1-carboxylate:NAD+oxidoreductase (decarboxylating) | 3-Fluorocyclohexadiene-cis,cis-1,2-diol-1-carboxylate + NAD+ => 3-Fluorocatechol + CO2 + NADH | cytosol | - | WP_000347633.1 | -
4-fluorocyclohexadiene-cis,cis-1,2-diol-1-carboxylate:NAD+oxidoreductase (decarboxylating) | 4-Fluorocyclohexadiene-cis,cis-1,2-diol-1-carboxylate + NAD+ <=> 4-Fluorocatechol + CO2 + NADH | cytosol | - | WP_000347633.1 | -
5-Fluorocyclohexadiene-cis,cis-1,2-diol-1-carboxylate:NAD+oxidoreductase (decarboxylating) | 5-Fluorocyclohexadiene-cis,cis-1,2-diol-1-carboxylate + NAD+ <=> 4-Fluorocatechol + CO2 + NADH | cytosol | - | WP_000347633.1 | -

Subsystem: Fluorobenzoate degradation